Phospholipid Biosynthesis CL(12:0/12:0/16:1(9Z)/30:0) (PW757537)

Organism: Escherichia coli
Category: Metabolic

Summary
Phospholipids are membrane components in E. coli. The major phospholipids of E. coli are phosphatidylethanolamine, phosphatidylglycerol and cardiolipin. All phospholipids contain sn-glycerol-3-phosphate esterified with fatty acids at the sn-1 and sn-2 positions. The reaction starts from a glycerone phosphate (dihydroxyacetone phosphate) produced in glycolysis. The glycerone phosphate is transformed to a sn-glycerol 3-phosphate (glycerol 3 phosphate) by NADPH driven glycerol-3-phosphate dehydrogenase. Sn-glycerol 3-phosphate is transformed to a 1-acyl-sn-glycerol 3-phosphate(1-oleyl-2-lyso-phosphatidate , 1-palmitoylglycerol 3-phosphate , 1-stearoyl-sn-glycerol 3-phosphate). This can be achieve by a sn-glycerol-3-phosphate 1-0-acyltransferase that interacts either with a long-chain acyl-CoA or with an acyl-[acp]. The 1-acyl-sn-glycerol 3-phosphate is transformed into a 1,2-diacyl-sn-glycerol 3-phosphate through a 1-acylglycerol-3-phosphate O-acyltransferase. This compound is then converted into a CPD-diacylglycerol through a CTP (phosphatidate cytididyltransferase. CPD-diacylglycerol can be transformed either to a L-1-phosphatidylserine or a L-1-phosphatidylglycerol-phosphate through a phosphatidylserine synthase or a phosphatidylglycerophosphate synthase respectively. The L-1-phosphatidylserine transforms into L-1-phosphatidylethanolamine through a phosphatidylserine decarboxylase, o the other hand L-1-phosphatidylglycerol-phosphate gets transformed into a L-1-phosphatidyl-glycerol through a phosphatidylglycerophosphatase. These 2 products combines produce a cardiolipin and a ethanolamine. The L-1 phosphatidyl-glycerol can also interact with cardiolipin synthase resulting in a glycerol and a cardiolipin.

References
PMID 26443744